One subsystem of NT5040 (franciscozorrilla/melanie_screen_GEMs), a genome-scale metabolic model of an organism or community that the file does not name: 88 reactions and 48 genes.
The model file names no subsystems; reactions are grouped by the subsystem or pathway that their identifiers have in BiGG, VMH, KEGG or MetaCyc, so a group may be only a fragment of its pathway.

1. 4-aminobenzoate synthase, EC 4.1.3.38
   4-amino-4-deoxychorismate → 4-Aminobenzoate + H+ + Pyruvate  (cytosol)
   Genes: NZ_DS499516_1_34

2. 1-deoxy-D-xylulose 5-phosphate synthase, EC 2.2.1.7
   Glyceraldehyde 3-phosphate + H+ + Pyruvate → CO2 + 1-deoxy-D-xylulose 5-phosphate  (cytosol)
   Genes: NZ_DS499516_1_113

3. 1-deoxy-D-xylulose reductoisomerase, EC 1.1.1.267
   1-deoxy-D-xylulose 5-phosphate + H+ + NADPH → 2-C-methyl-D-erythritol 4-phosphate + NADP+  (cytosol)
   Genes: NZ_DS499541_1_85

4. 2-C-methyl-D-erythritol 4-phosphate cytidylyltransferase, EC 2.7.7.60
   2-C-methyl-D-erythritol 4-phosphate + CTP + H+ → 4-(cytidine 5'-diphospho)-2-C-methyl-D-erythritol + Diphosphate  (cytosol)

5. 4-(cytidine 5'-diphospho)-2-C-methyl-D-erythritol kinase, EC 2.7.1.148
   4-(cytidine 5'-diphospho)-2-C-methyl-D-erythritol + ATP → 2-phospho-4-(cytidine 5'-diphospho)-2-C-methyl-D-erythritol + ADP + H+  (cytosol)
   Genes: NZ_DS499516_1_94

6. 2-C-methyl-D-erythritol 2,4-cyclodiphosphate synthase, EC 4.6.1.12
   2-phospho-4-(cytidine 5'-diphospho)-2-C-methyl-D-erythritol → 2-C-methyl-D-erythritol 2,4-cyclodiphosphate + CMP  (cytosol)
   Genes: NZ_DS499531_1_9

7. 2C-methyl-D-erythritol 2,4 cyclodiphosphate dehydratase
   2-C-methyl-D-erythritol 2,4-cyclodiphosphate + NADH → 1-hydroxy-2-methyl-2-(E)-butenyl 4-diphosphate + H2O + NAD+  (cytosol)
   Genes: NZ_DS499541_1_83

8. 1-hydroxy-2-methyl-2-(E)-butenyl 4-diphosphate reductase (dmpp), EC 1.17.1.2
   H+ + 1-hydroxy-2-methyl-2-(E)-butenyl 4-diphosphate + NADH → Dimethylallyl diphosphate + H2O + NAD+  (cytosol)
   Genes: NZ_DS499549_1_23

9. Dimethylallyltranstransferase, EC 2.5.1.1
   Dimethylallyl diphosphate + Isopentenyl diphosphate → Geranyl diphosphate + Diphosphate  (cytosol)
   Genes: NZ_DS499516_1_111

10. Geranyltranstransferase, EC 2.5.1.10
   Geranyl diphosphate + Isopentenyl diphosphate → Farnesyl diphosphate + Diphosphate  (cytosol)
   Genes: NZ_DS499516_1_111

11. Octaprenyl pyrophosphate synthase, EC 2.5.1.90
   Farnesyl diphosphate + 5 Isopentenyl diphosphate → All-trans-Octaprenyl diphosphate + 5 Diphosphate  (cytosol)

12. 1,4-dihydroxy-2-naphthoate octaprenyltransferase, EC 2.5.1.74
   1,4-Dihydroxy-2-naphthoate + H+ + All-trans-Octaprenyl diphosphate → 2-Demethylmenaquinol 8 + CO2 + Diphosphate  (cytosol)

13. S-adenosylmethione:2-demthylmenaquinole methyltransferase (menaquinone 8), EC 2.1.1.163
   2-Demethylmenaquinol 8 + S-Adenosyl-L-methionine → S-Adenosyl-L-homocysteine + H+ + Menaquinol 8  (cytosol)

14. Undecaprenyl diphosphate synthase, EC 2.5.1, 2.5.1.31, 2.5.1.
   Farnesyl diphosphate + 8 Isopentenyl diphosphate → 8 Diphosphate + Undecaprenyl diphosphate  (cytosol)
   Genes: NZ_DS499541_1_87

15. Isopentenyl-diphosphate D-isomerase, EC 5.3.3.2
   Isopentenyl diphosphate ⇌ Dimethylallyl diphosphate  (cytosol)
   Genes: NZ_DS499512_1_16

16. 1-hydroxy-2-methyl-2-(E)-butenyl 4-diphosphate reductase (ipdp), EC 1.17.1.2
   H+ + 1-hydroxy-2-methyl-2-(E)-butenyl 4-diphosphate + NADH → H2O + Isopentenyl diphosphate + NAD+  (cytosol)
   Genes: NZ_DS499549_1_23

17. Thiazole phosphate synthesis
   ATP + L-Cysteine + 1-deoxy-D-xylulose 5-phosphate + L-Tyrosine → 4-Methyl-5-(2-phosphoethyl)-thiazole + L-Alanine + AMP + CO2 + H+ + H2O + Diphosphate + 4-Hydroxy-benzyl alcohol  (cytosol)
   Genes: NZ_DS499516_1_32 or NZ_DS499535_1_19 or NZ_DS499537_1_37 or (NZ_DS499533_1_8 and NZ_DS499535_1_19) or (NZ_DS499533_1_8 and NZ_DS499538_1_21)

18. Thiamine-phosphate diphosphorylase, EC 2.5.1.3
   2-Methyl-4-amino-5-hydroxymethylpyrimidine diphosphate + 4-Methyl-5-(2-phosphoethyl)-thiazole + H+ → Diphosphate + Thiamin monophosphate  (cytosol)
   Genes: NZ_DS499551_1_249 or NZ_DS499551_1_250

19. Thiamine-phosphate kinase, EC 2.7.4.16
   ATP + Thiamin monophosphate → ADP + Thiamine diphosphate  (cytosol)

20. Acidphosphatase, EC 3.1.3.2
   2 H2O + Thiamine diphosphate → H+ + 2 Phosphate + Thiamin  (cytosol)

21. Thiamine kinase, EC 2.7.1.89
   ATP + Thiamin → ADP + H+ + Thiamin monophosphate  (cytosol)
   Genes: NZ_DS499516_1_30

22. Alanine transaminase
   L-Alanine + Pyridoxal 5'-phosphate → Pyridoxamine 5'-phosphate + Pyruvate  (cytosol)
   Genes: NZ_DS499516_1_204

23. Hypothetical enyme, EC 3.1.3.74
   H2O + Pyridoxamine 5'-phosphate → Phosphate + Pyridoxamine  (cytosol)

24. Pyridoxamine kinase, EC 2.7.1.35
   ATP + Pyridoxamine → ADP + H+ + Pyridoxamine 5'-phosphate  (cytosol)
   Genes: NZ_DS499551_1_128

25. Pyridoxamine 5'-phosphate oxidase, EC 1.4.3.5
   H2O + O2 + Pyridoxamine 5'-phosphate → Hydrogen peroxide + Ammonium + Pyridoxal 5'-phosphate  (cytosol)

26. D-alanine transaminase
   D-Alanine + Pyridoxal 5'-phosphate → Pyridoxamine 5'-phosphate + Pyruvate  (cytosol)
   Genes: NZ_DS499516_1_204

27. Pyridoxal 5-phosphate phosphatase, EC 3.1.3.74
   H2O + Pyridoxal 5'-phosphate → Phosphate + Pyridoxal  (cytosol)
   Genes: NZ_DS499510_1_5

28. Pyridoxal kinase, EC 2.7.1.35
   ATP + Pyridoxal → ADP + H+ + Pyridoxal 5'-phosphate  (cytosol)
   Genes: NZ_DS499551_1_128

29. 4-amino-2-methyl-5-phosphomethylpyrimidine synthetase
   5-amino-1-(5-phospho-D-ribosyl)imidazole + H2O → 4-Amino-2-methyl-5-phosphomethylpyrimidine + 2 Formate + 4 H+  (cytosol)

30. Phosphomethylpyrimidine kinase, EC 2.7.4.7
   4-Amino-2-methyl-5-phosphomethylpyrimidine + ATP → 2-Methyl-4-amino-5-hydroxymethylpyrimidine diphosphate + ADP  (cytosol)
   Genes: NZ_DS499551_1_250

31. L-aspartate oxidase
   L-Aspartate + Ubiquinone-8 → H+ + Iminoaspartate + Ubiquinol-8  (cytosol)
   Genes: NZ_DS499514_1_14

32. Quinolinate synthase, EC 2.5.1.72
   Dihydroxyacetone phosphate + Iminoaspartate → 2 H2O + Phosphate + Quinolinate  (cytosol)
   Genes: NZ_DS499540_1_13

33. Nicotinate-nucleotide diphosphorylase (carboxylating), EC 2.4.2.19
   2 H+ + 5-Phospho-alpha-D-ribose 1-diphosphate + Quinolinate → CO2 + Nicotinate D-ribonucleotide + Diphosphate  (cytosol)
   Genes: NZ_DS499514_1_13

34. L-aspartate oxidase
   L-Aspartate + Menaquinone 8 → H+ + Iminoaspartate + Menaquinol 8  (cytosol)
   Genes: NZ_DS499514_1_14

35. L-aspartate oxidase, EC 1.5.99
   L-Aspartate + Fumarate → H+ + Iminoaspartate + Succinate  (cytosol)
   Genes: NZ_DS499514_1_14

36. L-aspartate oxidase, EC 1.4.3.16
   L-Aspartate + O2 → H+ + Hydrogen peroxide + Iminoaspartate  (cytosol)
   Genes: NZ_DS499514_1_14

37. Biotin synthase, EC 2.8.1.6
   Dethiobiotin + 2 Sulfur ⇌ Biotin + Hydrogen sulfide  (cytosol)
   Genes: NZ_DS499537_1_36

38. Dihydrofolate reductase, EC 1.5.1.3
   7,8-Dihydrofolate + H+ + NADPH ⇌ NADP+ + 5,6,7,8-Tetrahydrofolate  (cytosol)
   Genes: NZ_DS499551_1_37

39. Erythrose 4-phosphate dehydrogenase, EC 1.2.1.72
   D-Erythrose 4-phosphate + H2O + NAD+ ⇌ 4-Phospho-D-erythronate + 2 H+ + NADH  (cytosol)

40. Erythronate 4-phosphate (4per) dehydrogenase, EC 1.1.1.290
   4-Phospho-D-erythronate + NAD+ ⇌ H+ + NADH + 2-Oxo-3-hydroxy-4-phosphobutanoate  (cytosol)

41. O-Phospho-4-hydroxy-L-threonine:2-oxoglutarate aminotransferase, EC 2.6.1.52
   L-Glutamate + 2-Oxo-3-hydroxy-4-phosphobutanoate ⇌ 2-Oxoglutarate + O-Phospho-4-hydroxy-L-threonine  (cytosol)
   Genes: NZ_DS499542_1_1

42. 4-Hydroxy-L-threonine synthase, EC 4.2.3.1
   H2O + O-Phospho-4-hydroxy-L-threonine → 4-Hydroxy-L-threonine + Phosphate  (cytosol)
   Genes: NZ_DS499547_1_68

43. 4-Hydroxy-L-threonine kinase, EC 2.7.1
   4-Hydroxy-L-threonine + ATP → ADP + H+ + O-Phospho-4-hydroxy-L-threonine  (cytosol)

44. Glutathione oxidoreductase, EC 1.8.1.7
   Oxidized glutathione + H+ + NADPH ⇌ 2 Reduced glutathione + NADP+  (cytosol)

45. GTP diphosphokinase, EC 2.7.6.5
   ATP + GTP → AMP + Guanosine 3'-diphosphate 5'-triphosphate + H+  (cytosol)
   Genes: NZ_DS499516_1_138

46. Guanosine 3'-diphosphate 5'-triphosphate 3'-diphosphatase, EC 3.1.7.2
   Guanosine 3'-diphosphate 5'-triphosphate + H2O → GTP + Diphosphate  (cytosol)

47. Hydroxyethylthiazole kinase, EC 2.7.1.50
   4-Methyl-5-(2-hydroxyethyl)-thiazole + ATP → 4-Methyl-5-(2-phosphoethyl)-thiazole + ADP + H+  (cytosol)
   Genes: NZ_DS499526_1_11

48. Hydroxymethylpyrimidine kinase (ATP), EC 2.7.1.49
   4-Amino-5-hydroxymethyl-2-methylpyrimidine + ATP → 4-Amino-2-methyl-5-phosphomethylpyrimidine + ADP + H+  (cytosol)
   Genes: NZ_DS499551_1_128 or NZ_DS499551_1_250

49. Lipoyl(octanoyl) transferase
   H+ + Octanoyl-ACP (n-C8:0ACP) → Acyl carrier protein + Octanoate (protein bound)  (cytosol)

50. Lipoate synthase
   [4Fe-4S] iron-sulfur cluster + 2 S-Adenosyl-L-methionine + H+ + NAD+ + Octanoate (protein bound) → [2Fe-2S] iron-sulfur cluster + 2 5'-Deoxyadenosine + 2 Fe2+ + Lipoate (protein bound) + 2 L-Methionine + NADH  (cytosol)

51. Biotin synthase
   [2Fe-2S] iron-sulfur cluster + S-Adenosyl-L-methionine + Dethiobiotin → [2Fe-1S] desulfurated iron-sulfur cluster + Biotin + 5'-Deoxyadenosine + H+ + L-Methionine  (cytosol)

52. ISC [2Fe-2S] regeneration
   [2Fe-1S] desulfurated iron-sulfur cluster + IscS with bound sulfur + IscU scaffold protein → 4 H+ + IscS sulfur acceptor protein + IscU with bound [2Fe-2S] cluster  (cytosol)
   Genes: (NZ_DS499535_1_18 and NZ_DS499535_1_19) or (NZ_DS499535_1_18 and NZ_DS499538_1_22)

53. ISC Cysteine desulfuration
   L-Cysteine + IscS sulfur acceptor protein → L-Alanine + IscS with bound sulfur  (cytosol)
   Genes: NZ_DS499535_1_19 or NZ_DS499538_1_22

54. ISC [2Fe-2S] Synthesis II
   FADH2 + 2 Fe2+ + 2 IscS with bound sulfur + IscU with bound [2Fe-2S] cluster → FAD + 6 H+ + 2 IscS sulfur acceptor protein + IscU with two bound [2Fe-2S] clusters  (cytosol)
   Genes: (NZ_DS499535_1_18 and NZ_DS499535_1_19) or (NZ_DS499535_1_18 and NZ_DS499538_1_22)

55. ISC [4Fe-4S] Reduction
   FADH2 + 2 H+ + IscU with two bound [2Fe-2S] clusters → FAD + IscU with bound [4Fe-4S] cluster  (cytosol)
   Genes: NZ_DS499535_1_18 or (NZ_DS499535_1_18 and NZ_DS499535_1_19) or (NZ_DS499535_1_18 and NZ_DS499538_1_22)

56. ISC [4Fe-4S] Transfer
   4 H+ + IscU with bound [4Fe-4S] cluster → [4Fe-4S] iron-sulfur cluster + IscU scaffold protein  (cytosol)
   Genes: NZ_DS499535_1_18 or (NZ_DS499535_1_18 and NZ_DS499535_1_19) or (NZ_DS499535_1_18 and NZ_DS499538_1_22)

57. ISC [2Fe-2S] Transfer
   4 H+ + IscU with bound [2Fe-2S] cluster → [2Fe-2S] iron-sulfur cluster + IscU scaffold protein  (cytosol)
   Genes: NZ_DS499535_1_18 or (NZ_DS499535_1_18 and NZ_DS499535_1_19) or (NZ_DS499535_1_18 and NZ_DS499538_1_22)

58. 5'-deoxyadenosine nuclosidase
   5'-Deoxyadenosine + H2O → 5'-deoxyribose + Adenine  (cytosol)

59. Ferrochelatase, EC 4.99.1.1
   Fe2+ + Protoporphyrin → 2 H+ + Protoheme  (cytosol)

60. 3-methyl-2-oxobutanoate hydroxymethyltransferase, EC 2.1.2.11
   3-Methyl-2-oxobutanoate + H2O + 5,10-Methylenetetrahydrofolate → 2-Dehydropantoate + 5,6,7,8-Tetrahydrofolate  (cytosol)

61. 2-dehydropantoate 2-reductase, EC 1.1.1.169
   2-Dehydropantoate + H+ + NADPH → NADP+ + (R)-Pantoate  (cytosol)
   Genes: NZ_DS499548_1_30

62. Pantothenate synthase, EC 6.3.2.1
   Beta-Alanine + ATP + (R)-Pantoate → AMP + H+ + (R)-Pantothenate + Diphosphate  (cytosol)

63. Pantothenate kinase, EC 2.7.1.33
   ATP + (R)-Pantothenate → D-4'-Phosphopantothenate + ADP + H+  (cytosol)
   Genes: NZ_DS499546_1_75

64. NAD diphosphatase, EC 3.6.1.9
   H2O + NAD+ → AMP + 2 H+ + NMN  (cytosol)
   Genes: NZ_DS499516_1_131 or NZ_DS499547_1_29

65. Nicotinamide-nucleotide adenylyltransferase, EC 2.7.7.18
   ATP + H+ + NMN → NAD+ + Diphosphate  (cytosol)
   Genes: NZ_DS499551_1_19

66. NAD kinase, EC 2.7.1.23
   ATP + NAD+ → ADP + H+ + NADP+  (cytosol)
   Genes: NZ_DS499516_1_115

67. NAD nucleosidase, EC 3.5.1.-
   H2O + NAD+ → ADPribose + H+ + Nicotinamide  (cytosol)

68. Nicotinamidase, EC 3.5.1.19
   H2O + Nicotinamide → Nicotinate + Ammonium  (cytosol)
   Genes: NZ_DS499547_1_54

69. NAD synthase (nh3), EC 6.3.1.5
   ATP + Deamino-NAD+ + Ammonium → AMP + H+ + NAD+ + Diphosphate  (cytosol)
   Genes: NZ_DS499551_1_193

70. Naphthoate synthase, EC 4.1.3.36
   O-Succinylbenzoyl-CoA → CoA + 1,4-Dihydroxy-2-naphthoate  (cytosol)

71. Phosphopantothenoylcysteine decarboxylase, EC 4.1.1.36
   N-((R)-4-Phosphopantothenoyl)-L-cysteine + H+ → CO2 + Pantetheine 4'-phosphate  (cytosol)

72. Pantetheine-phosphate adenylyltransferase, EC 2.7.7.3
   ATP + H+ + Pantetheine 4'-phosphate → Dephospho-CoA + Diphosphate  (cytosol)
   Genes: NZ_DS499516_1_62

73. Dephospho-CoA kinase, EC 2.7.1.24
   ATP + Dephospho-CoA → ADP + CoA + H+  (cytosol)
   Genes: NZ_DS499547_1_33

74. Riboflavin kinase, EC 2.7.1.26
   ATP + Riboflavin → ADP + FMN + H+  (cytosol)
   Genes: NZ_DS499547_1_18 or NZ_DS499549_1_54

75. FMN adenylyltransferase, EC 2.7.7.2
   ATP + FMN + H+ → FAD + Diphosphate  (cytosol)
   Genes: NZ_DS499549_1_54

76. Chorismate pyruvate lyase, EC 4.1.3.40
   Chorismate → 4-Hydroxybenzoate + Pyruvate  (cytosol)

77. Coproporphyrinogen oxidase (O2 required), EC 1.3.3.3
   Coproporphyrinogen III + 2 H+ + O2 → 2 CO2 + 2 H2O + Protoporphyrinogen IX  (cytosol)
   Genes: NZ_DS499516_1_140 or NZ_DS499547_1_12

78. Protoporphyrinogen oxidase (aerobic), EC 1.3.3.4
   1.5 O2 + Protoporphyrinogen IX → 3 H2O + Protoporphyrin  (cytosol)
   Genes: NZ_DS499543_1_18

79. Oxygen Independent coproporphyrinogen-III oxidase, EC 1.3.99.22
   2 S-Adenosyl-L-methionine + Coproporphyrinogen III → 2 CO2 + 2 5'-Deoxyadenosine + 2 L-Methionine + Protoporphyrinogen IX  (cytosol)
   Genes: NZ_DS499547_1_12

80. Glutamate-1-semialdehyde aminotransferase, EC 5.4.3.8
   L-Glutamate 1-semialdehyde ⇌ 5-Amino-4-oxopentanoate  (cytosol)

81. Porphobilinogen synthase, EC 4.2.1.24
   2 5-Amino-4-oxopentanoate → H+ + 2 H2O + Porphobilinogen  (cytosol)

82. Hydroxymethylbilane synthase, EC 4.3.1.8
   H2O + 4 Porphobilinogen → Hydroxymethylbilane + 4 Ammonium  (cytosol)

83. Uroporphyrinogen-III synthase, EC 4.2.1.75
   Hydroxymethylbilane → H2O + Uroporphyrinogen III  (cytosol)

84. Uroporphyrinogen decarboxylase (uroporphyrinogen III), EC 4.1.1.37
   4 H+ + Uroporphyrinogen III → 4 CO2 + Coproporphyrinogen III  (cytosol)

85. Glutamyl-tRNA reductase, EC 1.2.1.70
   L-Glutamyl-tRNA(Glu) + H+ + NADPH → L-Glutamate 1-semialdehyde + NADP+ + TRNA (Glu)  (cytosol)

86. Glutamyl-tRNA synthetase, EC 6.1.1.24
   ATP + L-Glutamate + TRNA (Glu) → AMP + L-Glutamyl-tRNA(Glu) + Diphosphate  (cytosol)
   Genes: NZ_DS499546_1_77

87. Pyridoxine 5-phosphate phosphatase, EC 3.1.3.74
   H2O + Pyridoxine 5'-phosphate → Phosphate + Pyridoxine  (cytosol)
   Genes: NZ_DS499510_1_5

88. Pyridoxine kinase, EC 2.7.1.35
   ATP + Pyridoxine → ADP + H+ + Pyridoxine 5'-phosphate  (cytosol)
   Genes: NZ_DS499551_1_128

Subsystem: Cofactor and Prosthetic Group Biosynthesis